One subsystem of data_sd07 (SysBioInra/RBApy), a genome-scale metabolic model of Synechocystis sp. PCC 6803: 6 reactions and 5 genes.

1. 4-amino-5-hydroxymethyl-2-methylpyrimidine synthetase
   2 H+ + 5-amino-1-(5-phospho-D-ribosyl)imidazole -> Phosphate + 4-Amino-5-hydroxymethyl-2-methylpyrimidine + Glycolaldehyde  (cytosplasm)
   Genes: slr0118

2. thiazole phosphate synthesis
   ATP + L-Cysteine + 1-deoxy-D-xylulose 5-phosphate + L-Tyrosine -> H+ + CO2 + H2O + Diphosphate + AMP + L-Alanine + 4-Hydroxy-benzyl alcohol + 4-Methyl-5-(2-phosphoethyl)-thiazole  (cytosplasm)
   Genes: slr0633 or ssr0102

3. thiamine-phosphate diphosphorylase, EC 2.5.1.3
   H+ + 4-Methyl-5-(2-phosphoethyl)-thiazole + 2-Methyl-4-amino-5-hydroxymethylpyrimidine diphosphate -> Diphosphate + Thiamin monophosphate  (cytosplasm)
   Genes: sll0635

4. thiamine-phosphate kinase, EC 2.7.4.16
   ATP + Thiamin monophosphate <-> ADP + Thiamine diphosphate  (cytosplasm)
   Genes: slr1787

5. thiazole synthesis from xylulose
   Oxidized ferredoxin + L-Cysteine + L-Tyrosine + 1-deoxy-D-xylulose -> H+ + CO2 + H2O + Pyruvate + Ammonium + Reduced ferredoxin + 4-Hydroxy-benzyl alcohol + 4-Methyl-5-(2-hydroxyethyl)-thiazole  (cytosplasm)
   Genes: slr0633 or ssr0102

6. thiamine kinase, EC 2.7.1.89
   ATP + Thiamin -> ADP + H+ + Thiamin monophosphate  (cytosplasm)

Genes: slr0118, slr0633, ssr0102, slr1787, sll0635

Subsystem: Thiamine metabolism